Transport, Outer Membrane Porin in an organism or community that the file does not name
Subsystem of 793 (emmaatlls/git_repository_emma), a genome-scale metabolic model of an organism or community that the file does not name. It holds 130 reactions and 15 genes.
The model file names no subsystems; reactions are grouped by the subsystem or pathway that their identifiers have in BiGG, VMH, KEGG or MetaCyc, so a group may be only a fragment of its pathway.

- Cis-Aconitate [extracellular space] <=> Cis-Aconitate [periplasm]. Cisaconitat transport via diffusion extracellular to periplasm, encoded by COIDJP_03905 or COIDJP_05603.
- Acetate [extracellular space] <=> Acetate [periplasm]. Acetate transport via diffusion (extracellular to periplasm), encoded by COIDJP_00542 or COIDJP_04025.
- D-Alanyl-D-alanine [extracellular space] <=> D-Alanyl-D-alanine [periplasm]. D-alanyl-D-alanine (DalaDala) transport via diffusion (extracellular to periplasm), encoded by COIDJP_04526.
- L-Arginine [extracellular space] <=> L-Arginine [periplasm]. L-arginine transport via diffusion (extracellular to periplasm), encoded by COIDJP_02975.
- Butanesulfonate [extracellular space] <=> Butanesulfonate [periplasm]. Butanesulfonate transport via diffusion (extracellular to periplasm), encoded by COIDJP_00542 or COIDJP_04025 or COIDJP_05602.
- Butyrate (n-C4:0) [extracellular space] <=> Butyrate (n-C4:0) [periplasm]. Butyrate transport via diffusion (extracellular to periplasm), encoded by COIDJP_00542 or COIDJP_04025.
- Calcium [extracellular space] <=> Calcium [periplasm]. Calcium (Ca+2) transport via diffusion (extracellular to periplasm) (EC 3.6.3.8), encoded by COIDJP_00542 or COIDJP_04025.
- Cadmium [extracellular space] <=> Cadmium [periplasm]. Cadmium (Cd+2) transport via diffusion (extracellular to periplasm), encoded by COIDJP_00542 or COIDJP_04025.
- Cys Gly [extracellular space] <=> Cys Gly [periplasm]. L-Cysteinylglycine transport via diffusion (extracellular to periplasm), encoded by COIDJP_04526.
- Citrate [extracellular space] <=> Citrate [periplasm]. Citrate transport via diffusion (extracellular to periplasm), encoded by COIDJP_03905 or COIDJP_05603.
- Chloride [extracellular space] <=> Chloride [periplasm]. Chloride (Cl-1) transport via diffusion (extracellular to periplasm), encoded by COIDJP_00542 or COIDJP_04025.
- CO2 [extracellular space] <=> CO2 [periplasm]. CO2 transport via diffusion (extracellular to periplasm), encoded by COIDJP_00542 or COIDJP_04025 (can also be spontaneous).
- Co2+ [extracellular space] <=> Co2+ [periplasm]. Cobalt (Co+2) transport via diffusion (extracellular to periplasm), encoded by COIDJP_00542 or COIDJP_04025.
- Copper [extracellular space] <=> Copper [periplasm]. Copper (Cu+2) transport via diffusion (extracellular to periplasm), encoded by COIDJP_00542 or COIDJP_04025.
- Cu+ [extracellular space] <=> Cu+ [periplasm]. Copper (Cu+1) transport via diffusion (extracellular to periplasm), encoded by COIDJP_00542 or COIDJP_04025.
- Decanoate (n-C10:0) [extracellular space] <=> Decanoate (n-C10:0) [periplasm]. Decanoate transport via diffusion (extracellular to periplasm), encoded by COIDJP_00680.
- Ethanesulfonate [extracellular space] <=> Ethanesulfonate [periplasm]. Ethanesulfonate transport via diffusion (extracellular to periplasm), encoded by COIDJP_00542 or COIDJP_04025 or COIDJP_05602.
- Ethanol [extracellular space] <=> Ethanol [periplasm]. Ethanol transport via diffusion (extracellular to periplasm), encoded by COIDJP_00542 or COIDJP_04025.
- Fe2+ [extracellular space] <=> Fe2+ [periplasm]. Iron (II) transport via diffusion (extracellular to periplasm), encoded by COIDJP_00542 or COIDJP_04025 or COIDJP_06326.
- Iron (Fe3+) [extracellular space] <=> Iron (Fe3+) [periplasm]. Iron (III) transport via diffusion (extracellular to periplasm), encoded by COIDJP_00542 or COIDJP_04025.
- Formate [extracellular space] <=> Formate [periplasm]. Formate transport via diffusion (extracellular to periplasm), encoded by COIDJP_00542 or COIDJP_04025.
- D-Fructose [extracellular space] <=> D-Fructose [periplasm]. D-fructose transport via diffusion (extracellular to periplasm), encoded by COIDJP_00257 or COIDJP_04263.
- D-Galacturonate [extracellular space] <=> D-Galacturonate [periplasm]. D-galacturonate transport via diffusion (extracellular to periplasm), encoded by COIDJP_00542 or COIDJP_03977 or COIDJP_04025.
- D-Gluconate [extracellular space] <=> D-Gluconate [periplasm]. D-gluconate transport via diffusion (extracellular to periplasm), encoded by COIDJP_03977.
- D-Glucuronate [extracellular space] <=> D-Glucuronate [periplasm]. D-glucuronat transport via diffusion (extracellular to periplasm), encoded by COIDJP_00542 or COIDJP_03977 or COIDJP_04025.
- D-Glucose [extracellular space] <=> D-Glucose [periplasm]. Glucose transport via diffusion (extracellular to periplasm), encoded by COIDJP_00257 or COIDJP_04263.
- L-Glutamine [extracellular space] <=> L-Glutamine [periplasm]. L-glutamine transport via diffusion (extracellular to periplasm), encoded by COIDJP_04526.
- L-Glutamate [extracellular space] <=> L-Glutamate [periplasm]. L-glutamate transport via diffusion (extracellular to periplasm), encoded by COIDJP_04526.
- Glycerol [extracellular space] <=> Glycerol [periplasm]. Glycerol transport via diffusion (extracellular to periplasm), encoded by COIDJP_00257 or COIDJP_00542 or COIDJP_04025 or COIDJP_04263.
- Glycine [extracellular space] <=> Glycine [periplasm]. Glycine transport via diffusion (extracellular to periplasm), encoded by COIDJP_04526.
- Hydrogen peroxide [extracellular space] <=> Hydrogen peroxide [periplasm]. Hydrogen peroxide transport via diffusion (external), spontaneous (no gene).
- H2O [extracellular space] <=> H2O [periplasm]. H2O transport via diffusion (extracellular to periplasm), encoded by COIDJP_00542 or COIDJP_04024 or COIDJP_04025 (can also be spontaneous).
- Hydrogen [extracellular space] <=> Hydrogen [periplasm]. Hydrogen transport via diffusion (extracellular to periplasm), encoded by COIDJP_00542 or COIDJP_04025.
- Hexanoate (n-C6:0) [extracellular space] <=> Hexanoate (n-C6:0) [periplasm]. Hexanoate transport via diffusion (extracellular to periplasm), encoded by COIDJP_00680.
- Hypoxanthine [extracellular space] <=> Hypoxanthine [periplasm]. Hypoxanthine transport via diffusion (extracellular to periplasm), encoded by COIDJP_00542 or COIDJP_04025.
- H+ [extracellular space] <=> H+ [periplasm]. Proton transport via diffusion (extracellular to periplasm), encoded by COIDJP_00542 or COIDJP_04025.
- Isocitrate [extracellular space] <=> Isocitrate [periplasm]. Citrate transport via diffusion extracellular to periplasm, encoded by COIDJP_03905 or COIDJP_05603.
- L-Isoleucine [extracellular space] <=> L-Isoleucine [periplasm]. L-isoleucine transport via diffusion (extracellular to periplasm), encoded by COIDJP_00542 or COIDJP_04025.
- Isethionic acid [extracellular space] <=> Isethionic acid [periplasm]. Isethionate transport via diffusion (extracellular to periplasm), encoded by COIDJP_00542 or COIDJP_04025 or COIDJP_05602.
- Potassium [extracellular space] <=> Potassium [periplasm]. Potassium transport via diffusion (extracellular to periplasm), encoded by COIDJP_00542 or COIDJP_04025.
- L-alanine-L-glutamate [extracellular space] <=> L-alanine-L-glutamate [periplasm]. L-alanyl-L-glutamate transport via diffusion (extracellular to periplasm), encoded by COIDJP_04526.
- L-Leucine [extracellular space] <=> L-Leucine [periplasm]. L-leucine transport via diffusion (extracellular to periplasm), encoded by COIDJP_00542 or COIDJP_04025.
- L-Lysine [extracellular space] <=> L-Lysine [periplasm]. L-lysine transport via diffusion (extracellular to periplasm), encoded by COIDJP_00542 or COIDJP_02975 or COIDJP_04025.
- Methanol [extracellular space] <=> Methanol [periplasm]. Methanol transport via diffusion (extracellular to periplasm), encoded by COIDJP_00542 or COIDJP_04025 (can also be spontaneous).
- Magnesium [extracellular space] <=> Magnesium [periplasm]. Magnesium (Mg+2) transport via diffusion (extracellular to periplasm), encoded by COIDJP_00542 or COIDJP_00813 or COIDJP_04025.
- Manganese [extracellular space] <=> Manganese [periplasm]. Manganese (Mn+2) transport via diffusion (extracellular to periplasm), encoded by COIDJP_00542 or COIDJP_04025.
- Molybdate [extracellular space] <=> Molybdate [periplasm]. Molybdate transport via diffusion (extracellular to periplasm), encoded by COIDJP_00542 or COIDJP_04025.
- Methanesulfonate [extracellular space] <=> Methanesulfonate [periplasm]. Methanesulfonate transport via diffusion (extracellular to periplasm), encoded by COIDJP_00542 or COIDJP_04025 or COIDJP_05602.
- Sodium [extracellular space] <=> Sodium [periplasm]. Sodium transport via diffusion (extracellular to periplasm), encoded by COIDJP_00542 or COIDJP_04025.
- Ammonium [extracellular space] <=> Ammonium [periplasm]. Ammonia transport via diffusion (extracellular to periplasm), encoded by COIDJP_00542 or COIDJP_04025 (can also be spontaneous).
- Nickel [extracellular space] <=> Nickel [periplasm]. Nickel transport via diffusion (extracellular to periplasm), encoded by COIDJP_00542 or COIDJP_04025.
- Nitrite [extracellular space] <=> Nitrite [periplasm]. Nitrite transport via diffusion (extracellular to periplasm), encoded by COIDJP_00542 or COIDJP_04025.
- Nitrate [extracellular space] <=> Nitrate [periplasm]. Nitrate transport via diffusion (extracellular to periplasm), encoded by COIDJP_00542 or COIDJP_04025.
- O2 [extracellular space] <=> O2 [periplasm]. Oxygen transport via diffusion (extracellular to periplasm), spontaneous (no gene).
- Octanoate (n-C8:0) [extracellular space] <=> Octanoate (n-C8:0) [periplasm]. Octanoate transport via diffusion (extracellular to periplasm), encoded by COIDJP_00680.
- Phosphate [extracellular space] <=> Phosphate [periplasm]. Phosphate transport via diffusion (extracellular to periplasm), encoded by COIDJP_00542 or COIDJP_04025.
- Propionate (n-C3:0) [extracellular space] <=> Propionate (n-C3:0) [periplasm]. Propionate transport via diffusion, encoded by COIDJP_00542 or COIDJP_04025.
- L-Prolinylglycine [extracellular space] <=> L-Prolinylglycine [periplasm]. L-Prolinylglycine transport via diffusion (extracellular to periplasm), encoded by COIDJP_04526.
- L-Proline [extracellular space] <=> L-Proline [periplasm]. L-proline transport via diffusion (extracellular to periplasm), encoded by COIDJP_02477.
- Pyruvate [extracellular space] <=> Pyruvate [periplasm]. Pyruvate transport via diffusion (extracellular to periplasm), encoded by COIDJP_00542 or COIDJP_04025.
- Sulfite [extracellular space] <=> Sulfite [periplasm]. Sulfite transport via diffusion (extracellular to periplasm), encoded by COIDJP_00542 or COIDJP_04025.
- Sulfate [extracellular space] <=> Sulfate [periplasm]. Sulfate transport via diffusion (extracellular to periplasm), encoded by COIDJP_00542 or COIDJP_04025.
- Sulfoacetate [extracellular space] <=> Sulfoacetate [periplasm]. Sulfoaceate transport via diffusion (extracellular to periplasm), encoded by COIDJP_00542 or COIDJP_04025 or COIDJP_05602.
- Taurine [extracellular space] <=> Taurine [periplasm]. Taurine transport via diffusion (extracellular to periplasm), encoded by COIDJP_00542 or COIDJP_04025 or COIDJP_05602.
- Thiosulfate [extracellular space] <=> Thiosulfate [periplasm]. Thiosulfate transport via diffusion (extracellular to periplasm), encoded by COIDJP_00542 or COIDJP_04025.
- L-Tyrosine [extracellular space] <=> L-Tyrosine [periplasm]. L-tyrosine transport via diffusion (extracellular to periplasm), encoded by COIDJP_02975.
- L-Valine [extracellular space] <=> L-Valine [periplasm]. L-valine transport via diffusion (extracellular to periplasm), encoded by COIDJP_00542 or COIDJP_04025.
- Zinc [extracellular space] <=> Zinc [periplasm]. Zinc (Zn+2) transport via diffusion (extracellular to periplasm), encoded by COIDJP_00542 or COIDJP_04025.
Boundary reactions, extracellular space, both ways: 3,4-Dihydroxyphenylacetaldehyde; 4-Hydroxyphenylacetaldehyde; 4 Hydroxyphenylacetic acid C8H8O3; Acetoacetate; N-Acetyl-D-glucosamine; Adenine; 2-Aminoethylphosphonate; 2-Oxoglutarate; L-Alanine; Allantoin; N-Acetyl-D-glucosamine(anhydrous)N-Acetylmuramic acid; L-Asparagine; Arsenite; Beta-Alanine; Chloramphenicol; L-Carnitine; Hydrogen cyanide; Dopamine; Doxorubicin; D-Lactate; Ethanolamine; Fusidic acid; Sn-Glycero-3-phosphocholine; Sn-Glycero-3-phospho-1-inositol; D-Galactonate; D-Galactarate; D-Galactose; D-Glucarate; Glycerol 2-phosphate; (R)-Glycerate; Glycolate; 3-hydroxycinnamic acid; Mercury charged 2; L-Histidine; L-Homoserine; 3-(3-hydroxy-phenyl)propionate; Indole; L-Lactate; D-Malate; L-Malate; D-Mannose; L-Methionine; Nicotinate; NMN; Oxaloacetate; Orotate; Phenethylamine; L-Phenylalanine; (R)-Pantothenate; Quinate; D-Ribose; Selenate; Sucrose; L-tartrate; Thiocyanate; Thymine; Trehalose; L-Tryptophan; Tetracycline; Tyramine; Uracil; Xanthine.

Genes: COIDJP_03905, COIDJP_05603, COIDJP_00542, COIDJP_04025, COIDJP_04526, COIDJP_02975, COIDJP_05602, COIDJP_00680, COIDJP_06326, COIDJP_00257, COIDJP_04263, COIDJP_03977, COIDJP_04024, COIDJP_00813, COIDJP_02477